One subsystem of 44275.5 (emmamglass/PATHGENN), a genome-scale metabolic model of Leptospira interrogans serovar Copenhageni: 3 reactions and 4 genes.
The model file names no subsystems; reactions are grouped by the subsystem or pathway that their identifiers have in BiGG, VMH, KEGG or MetaCyc, so a group may be only a fragment of its pathway.
Identifiers like lic:LIC_20199 are KEGG genes, often of other species, which seem to stand in for this genome's matching genes.

- UTP + Glucose-1-phosphate <-> PPi + UDP-glucose in the cytosol. GALU (EC 2.7.7.9), encoded by lic:LIC_20199.
- 2,5-Dioxopentanoate + H2O + NADP <-> NADPH + 2-Oxoglutarate + 2 H+ in the cytosol. 2,5-dioxopentanoate:NADP+ 5-oxidoreductase (EC 1.2.1.26, 1.2.1.3), encoded by sld:T261_0279 or lic:LIC_12761.
- D-Altronate + NAD <-> D-Tagaturonate + NADH + H+ in the cytosol. D-Altronate:NAD+ 3-oxidoreductase (EC 1.1.1.58), encoded by sbu:SpiBuddy_3010.

Genes: lic:LIC_20199, sld:T261_0279, lic:LIC_12761, sbu:SpiBuddy_3010

Subsystem: Pentose and glucuronate interconversions